Pyrimidine synthesis in Helicobacter pylori Hp P 1b
Subsystem of AGORA2 Helicobacter pylori Hp P 1b, a genome-scale metabolic model of Helicobacter pylori Hp P 1b, version 2.01. It holds 9 reactions and 11 genes.
Reactions are grouped by the subsystem they have in other AGORA2 strains.

1. Carbamoyl-Phosphate Synthase (Glutamine-Hydrolysing) (CBPS), EC 6.3.5.5
   2 ATP + L-glutamine + H2O + Bicarbonate → 2 ADP + Carbamoyl phosphate + L-glutamate + 2 H+ + phosphate  (cytoplasm)
   Genes: 992098.3.1239_1.peg or 992098.3.1517_4.peg
   Rhea 18636; KEGG R00575; MetaNetX MNXR96485

2. aspartate carbamoyltransferase (ASPCT), EC 2.1.3.2
   L-aspartate + Carbamoyl phosphate → N-Carbamoyl-L-aspartate + H+ + phosphate  (cytoplasm)
   Genes: 992098.3.628_5.peg
   Rhea 20016; KEGG R01397; MetaNetX MNXR96080

3. Dihydroorotase (DHORTS), EC 3.5.2.3
   (S)-dihydroorotate + H2O ⇌ N-Carbamoyl-L-aspartate + H+  (cytoplasm)
   Genes: 992098.3.883_6.peg
   Rhea 24299; KEGG R01993; MetaNetX MNXR97428

4. CTP Synthase (Glutamine) (CTPS2), EC 6.3.4.2
   ATP + L-glutamine + H2O + UTP → ADP + CTP + L-glutamate + 2 H+ + phosphate  (cytoplasm)
   Genes: 992098.3.609_19.peg
   Rhea 26429; KEGG R00573; MetaNetX MNXR96945

5. dihydoorotic acid dehydrogenase (quinone8) (DHORD2), EC 1.3.5.2
   (S)-dihydroorotate + Ubiquinone-8 → Orotate + Ubiquinol-8  (cytoplasm)
   Genes: 992098.3.699_7.peg
   MetaNetX MNXR68704

6. Orotidine-5-phosphate pyrophosphate phosphoribosyltransferase (OROTPT), EC 2.4.2.10
   Orotate + 5-Phospho-alpha-D-ribose 1-diphosphate → Orotidine 5-phosphate + Diphosphate  (cytoplasm)
   Genes: 992098.3.1541_13.peg
   MetaNetX MNXR69599

7. Orotidine-5-Phosphate Decarboxylase (OMPDC), EC 4.1.1.23
   H+ + Orotidine 5-phosphate → CO2 + UMP  (cytoplasm)
   Genes: 992098.3.239_14.peg
   Rhea 11599; KEGG R00965; MetaNetX MNXR102190

8. dihydroorotic acid (menaquinone-8) (DHORD5), EC 1.3.5.2
   (S)-dihydroorotate + Menaquinone 8 → Menaquinol 8 + Orotate  (cytoplasm)
   Genes: 992098.3.699_7.peg
   MetaNetX MNXR26702

9. yUMP synthetase (YUMPS), EC 4.2.1.70
   alpha-D-Ribose 5-phosphate + uracil ⇌ H2O + Pseudouridine 5-phosphate  (cytoplasm)
   Genes: (unknown gene and AYS57_RS06495) or unknown genes and AYS57_RS05050 and AYS57_RS00280 and unknown gene)
   MetaNetX MNXR70083